A KEGG organism pathway
Organism: Granulicatella adiacens (Prokaryotes > Bacteria > Bacilli > Granulicatella)
Genes are placed on KEGG's reference pathway by orthology. The organism may not use every step.
Only part of this genome's gene assignments is listed here. (part 1 of 3)

Reaction sequence 1:
(1) Acetyl-[acyl-carrier protein] + Malonyl-[acyl-carrier protein] <=> Acetoacetyl-[acp]. Acetyl-[acyl-carrier protein] + Malonyl-[acyl-carrier protein] <=> Acetoacetyl-[acp] + CO2 + Acyl-carrier protein (R04355, EC 2.3.1.179). Catalysed by 3-oxoacyl-[acyl-carrier-protein] synthase II: fabF (K8O88_00580).
(2) Acetoacetyl-[acp] <=> (3R)-3-Hydroxybutanoyl-[acyl-carrier protein]. (3R)-3-Hydroxybutanoyl-[acyl-carrier protein] + NADP+ <=> Acetoacetyl-[acp] + NADPH + H+ (R04533, EC 1.1.1.100). Catalysed by 3-oxoacyl-[acyl-carrier protein] reductase: fabG (K8O88_00585).
(3) (3R)-3-Hydroxybutanoyl-[acyl-carrier protein] <=> But-2-enoyl-[acyl-carrier protein]. (3R)-3-Hydroxybutanoyl-[acyl-carrier protein] <=> But-2-enoyl-[acyl-carrier protein] + H2O (R04428, EC 4.2.1.59). Catalysed by 3-hydroxyacyl-[acyl-carrier-protein] dehydratase: fabZ (K8O88_00570).
(4) But-2-enoyl-[acyl-carrier protein] <=> Butyryl-[acp]. Butyryl-[acp] + NAD+ <=> But-2-enoyl-[acyl-carrier protein] + NADH + H+ (R04429, EC 1.3.1.9). Catalysed by enoyl-[acyl-carrier protein] reductase II: fabK (K8O88_00595).
(5) Butyryl-[acp] + Malonyl-[acyl-carrier protein] <=> 3-Oxohexanoyl-[acp]. Butyryl-[acp] + Malonyl-[acyl-carrier protein] <=> 3-Oxohexanoyl-[acp] + CO2 + Acyl-carrier protein (R04952, EC 2.3.1.179). Catalysed by 3-oxoacyl-[acyl-carrier-protein] synthase II: fabF.
(6) 3-Oxohexanoyl-[acp] <=> (3R)-3-Hydroxyhexanoyl-[acyl-carrier protein]. (3R)-3-Hydroxyhexanoyl-[acyl-carrier protein] + NADP+ <=> 3-Oxohexanoyl-[acp] + NADPH + H+ (R04953, EC 1.1.1.100). Catalysed by 3-oxoacyl-[acyl-carrier protein] reductase: fabG.
(7) (3R)-3-Hydroxyhexanoyl-[acyl-carrier protein] <=> trans-Hex-2-enoyl-[acp]. (3R)-3-Hydroxyhexanoyl-[acyl-carrier protein] <=> trans-Hex-2-enoyl-[acp] + H2O (R04954, EC 4.2.1.59). Catalysed by 3-hydroxyacyl-[acyl-carrier-protein] dehydratase: fabZ.
(8) trans-Hex-2-enoyl-[acp] <=> Hexanoyl-[acp]. Hexanoyl-[acp] + NAD+ <=> trans-Hex-2-enoyl-[acp] + NADH + H+ (R04955, EC 1.3.1.9). Catalysed by enoyl-[acyl-carrier protein] reductase II: fabK.
(9) Hexanoyl-[acp] + Malonyl-[acyl-carrier protein] <=> 3-Oxooctanoyl-[acp]. Hexanoyl-[acp] + Malonyl-[acyl-carrier protein] <=> 3-Oxooctanoyl-[acp] + CO2 + Acyl-carrier protein (R04957, EC 2.3.1.179). Catalysed by 3-oxoacyl-[acyl-carrier-protein] synthase II: fabF.
(10) 3-Oxooctanoyl-[acp] <=> (3R)-3-Hydroxyoctanoyl-[acyl-carrier protein]. (3R)-3-Hydroxyoctanoyl-[acyl-carrier protein] + NADP+ <=> 3-Oxooctanoyl-[acp] + NADPH + H+ (R04536, EC 1.1.1.100). Catalysed by 3-oxoacyl-[acyl-carrier protein] reductase: fabG.
(11) (3R)-3-Hydroxyoctanoyl-[acyl-carrier protein] <=> trans-Oct-2-enoyl-[acp]. (3R)-3-Hydroxyoctanoyl-[acyl-carrier protein] <=> trans-Oct-2-enoyl-[acp] + H2O (R04537, EC 4.2.1.59). Catalysed by 3-hydroxyacyl-[acyl-carrier-protein] dehydratase: fabZ.
(12) trans-Oct-2-enoyl-[acp] <=> Octanoyl-[acp]. Octanoyl-[acp] + NAD+ <=> trans-Oct-2-enoyl-[acp] + NADH + H+ (R04958, EC 1.3.1.9). Catalysed by enoyl-[acyl-carrier protein] reductase II: fabK.
(13) Octanoyl-[acp] + Malonyl-[acyl-carrier protein] <=> 3-Oxodecanoyl-[acp]. Octanoyl-[acp] + Malonyl-[acyl-carrier protein] <=> 3-Oxodecanoyl-[acp] + CO2 + Acyl-carrier protein (R04960, EC 2.3.1.179). Catalysed by 3-oxoacyl-[acyl-carrier-protein] synthase II: fabF.
(14) 3-Oxodecanoyl-[acp] <=> (3R)-3-Hydroxydecanoyl-[acyl-carrier protein]. (3R)-3-Hydroxydecanoyl-[acyl-carrier protein] + NADP+ <=> 3-Oxodecanoyl-[acp] + NADPH (R04534, EC 1.1.1.100). Catalysed by 3-oxoacyl-[acyl-carrier protein] reductase: fabG.
(15) (3R)-3-Hydroxydecanoyl-[acyl-carrier protein] <=> trans-Dec-2-enoyl-[acp]. (3R)-3-Hydroxydecanoyl-[acyl-carrier protein] <=> trans-Dec-2-enoyl-[acp] + H2O (R04535, EC 4.2.1.59). Catalysed by 3-hydroxyacyl-[acyl-carrier-protein] dehydratase: fabZ.
(16) trans-Dec-2-enoyl-[acp] <=> Decanoyl-[acp]. Decanoyl-[acp] + NAD+ <=> trans-Dec-2-enoyl-[acp] + NADH + H+ (R04961, EC 1.3.1.9). Catalysed by enoyl-[acyl-carrier protein] reductase II: fabK.
(17) Decanoyl-[acp] + Malonyl-[acyl-carrier protein] <=> 3-Oxododecanoyl-[acp]. Decanoyl-[acp] + Malonyl-[acyl-carrier protein] <=> 3-Oxododecanoyl-[acp] + CO2 + Acyl-carrier protein (R04963, EC 2.3.1.179). Catalysed by 3-oxoacyl-[acyl-carrier-protein] synthase II: fabF.
(18) 3-Oxododecanoyl-[acp] <=> (3R)-3-Hydroxydodecanoyl-[acyl-carrier protein]. (3R)-3-Hydroxydodecanoyl-[acyl-carrier protein] + NADP+ <=> 3-Oxododecanoyl-[acp] + NADPH + H+ (R04964, EC 1.1.1.100). Catalysed by 3-oxoacyl-[acyl-carrier protein] reductase: fabG.
(19) (3R)-3-Hydroxydodecanoyl-[acyl-carrier protein] <=> trans-Dodec-2-enoyl-[acp]. (3R)-3-Hydroxydodecanoyl-[acyl-carrier protein] <=> trans-Dodec-2-enoyl-[acp] + H2O (R04965, EC 4.2.1.59). Catalysed by 3-hydroxyacyl-[acyl-carrier-protein] dehydratase: fabZ.
(20) trans-Dodec-2-enoyl-[acp] <=> Dodecanoyl-[acyl-carrier protein]. Dodecanoyl-[acyl-carrier protein] + NAD+ <=> trans-Dodec-2-enoyl-[acp] + NADH + H+ (R04724, EC 1.3.1.9). Catalysed by enoyl-[acyl-carrier protein] reductase II: fabK.
(21) Dodecanoyl-[acyl-carrier protein] + Malonyl-[acyl-carrier protein] <=> 3-Oxotetradecanoyl-[acp]. Dodecanoyl-[acyl-carrier protein] + Malonyl-[acyl-carrier protein] <=> 3-Oxotetradecanoyl-[acp] + CO2 + Acyl-carrier protein (R04726, EC 2.3.1.179). Catalysed by 3-oxoacyl-[acyl-carrier-protein] synthase II: fabF.
(22) 3-Oxotetradecanoyl-[acp] <=> (3R)-3-Hydroxytetradecanoyl-[acyl-carrier protein]. (3R)-3-Hydroxytetradecanoyl-[acyl-carrier protein] + NADP+ <=> 3-Oxotetradecanoyl-[acp] + NADPH + H+ (R04566, EC 1.1.1.100). Catalysed by 3-oxoacyl-[acyl-carrier protein] reductase: fabG.
(23) (3R)-3-Hydroxytetradecanoyl-[acyl-carrier protein] <=> trans-Tetradec-2-enoyl-[acp]. (3R)-3-Hydroxytetradecanoyl-[acyl-carrier protein] <=> trans-Tetradec-2-enoyl-[acp] + H2O (R04568, EC 4.2.1.59). Catalysed by 3-hydroxyacyl-[acyl-carrier-protein] dehydratase: fabZ.
(24) trans-Tetradec-2-enoyl-[acp] <=> Tetradecanoyl-[acp]. Tetradecanoyl-[acp] + NAD+ <=> trans-Tetradec-2-enoyl-[acp] + NADH + H+ (R04966, EC 1.3.1.9). Catalysed by enoyl-[acyl-carrier protein] reductase II: fabK.
(25) Tetradecanoyl-[acp] + Malonyl-[acyl-carrier protein] <=> 3-Oxohexadecanoyl-[acp]. Tetradecanoyl-[acp] + Malonyl-[acyl-carrier protein] <=> 3-Oxohexadecanoyl-[acp] + CO2 + Acyl-carrier protein (R04968, EC 2.3.1.179). Catalysed by 3-oxoacyl-[acyl-carrier-protein] synthase II: fabF.
(26) 3-Oxohexadecanoyl-[acp] <=> (3R)-3-Hydroxypalmitoyl-[acyl-carrier protein]. (3R)-3-Hydroxypalmitoyl-[acyl-carrier protein] + NADP+ <=> 3-Oxohexadecanoyl-[acp] + NADPH + H+ (R04543, EC 1.1.1.100). Catalysed by 3-oxoacyl-[acyl-carrier protein] reductase: fabG.
(27) (3R)-3-Hydroxypalmitoyl-[acyl-carrier protein] <=> trans-Hexadec-2-enoyl-[acp]. (3R)-3-Hydroxypalmitoyl-[acyl-carrier protein] <=> trans-Hexadec-2-enoyl-[acp] + H2O (R04544, EC 4.2.1.59). Catalysed by 3-hydroxyacyl-[acyl-carrier-protein] dehydratase: fabZ.
(28) trans-Hexadec-2-enoyl-[acp] <=> Hexadecanoyl-[acp]. Hexadecanoyl-[acp] + NAD+ <=> trans-Hexadec-2-enoyl-[acp] + NADH + H+ (R04969, EC 1.3.1.9). Catalysed by enoyl-[acyl-carrier protein] reductase II: fabK.

Reaction sequence 2:
(1) alpha-D-Glucose <=> alpha-D-Glucose 6-phosphate. ATP + alpha-D-Glucose <=> ADP + alpha-D-Glucose 6-phosphate (R01786, EC 2.7.1.2). Catalysed by glucokinase: K8O88_01335, K8O88_02220.
(2) alpha-D-Glucose 6-phosphate <=> D-Fructose 6-phosphate (R13199, EC 5.3.1.9). Catalysed by glucose-6-phosphate isomerase: K8O88_07325.
(3) D-Fructose 6-phosphate <=> D-Fructose 1,6-bisphosphate. ATP + D-Fructose 6-phosphate <=> ADP + D-Fructose 1,6-bisphosphate (R00756, EC 2.7.1.11). Catalysed by 6-phosphofructokinase 1: pfkA (K8O88_08925).
(4) D-Fructose 1,6-bisphosphate <=> Glycerone phosphate + D-Glyceraldehyde 3-phosphate (R01068, EC 4.1.2.13). Catalysed by fructose-bisphosphate aldolase, class II: K8O88_08745.
(5) Glycerone phosphate <=> D-Glyceraldehyde 3-phosphate. D-Glyceraldehyde 3-phosphate <=> Glycerone phosphate (R01015, EC 5.3.1.1). Catalysed by triosephosphate isomerase (TIM): tpiA (K8O88_02235), K8O88_08750.
(6) D-Glyceraldehyde 3-phosphate <=> 3-Phospho-D-glyceroyl phosphate. D-Glyceraldehyde 3-phosphate + Orthophosphate + NAD+ <=> 3-Phospho-D-glyceroyl phosphate + NADH + H+ (R01061, EC 1.2.1.12). Catalysed by glyceraldehyde 3-phosphate dehydrogenase (phosphorylating): gap (K8O88_02245).
(7) 3-Phospho-D-glyceroyl phosphate <=> 3-Phospho-D-glycerate. ATP + 3-Phospho-D-glycerate <=> ADP + 3-Phospho-D-glyceroyl phosphate (R01512, EC 2.7.2.3). Catalysed by phosphoglycerate kinase: K8O88_02240.
(8) 3-Phospho-D-glycerate <=> 2-Phospho-D-glycerate. 2-Phospho-D-glycerate <=> 3-Phospho-D-glycerate (R01518, EC 5.4.2.11, 5.4.2.12). Catalysed by 2,3-bisphosphoglycerate-dependent phosphoglycerate mutase: gpmA (K8O88_00965); 2,3-bisphosphoglycerate-independent phosphoglycerate mutase: gpmI (K8O88_02230).
(9) 2-Phospho-D-glycerate <=> Phosphoenolpyruvate. 2-Phospho-D-glycerate <=> Phosphoenolpyruvate + H2O (R00658, EC 4.2.1.11). Catalysed by enolase 1/2/3: eno (K8O88_02225).
(10) Phosphoenolpyruvate <=> Pyruvate. ATP + Pyruvate <=> ADP + Phosphoenolpyruvate (R00200, EC 2.7.1.40). Catalysed by pyruvate kinase: pyk (K8O88_08930).

Reaction sequence 3:
(1) D-Fructose 6-phosphate <=> D-Glucosamine 6-phosphate. L-Glutamine + D-Fructose 6-phosphate <=> L-Glutamate + D-Glucosamine 6-phosphate (R00768, EC 2.6.1.16). Catalysed by glutamine---fructose-6-phosphate transaminase (isomerizing): glmS (K8O88_05765).
(2) D-Glucosamine 6-phosphate <=> alpha-D-Glucosamine 1-phosphate. alpha-D-Glucosamine 1-phosphate <=> D-Glucosamine 6-phosphate (R02060, EC 5.4.2.10). Catalysed by phosphoglucosamine mutase: glmM (K8O88_05600).
(3) alpha-D-Glucosamine 1-phosphate <=> N-Acetyl-alpha-D-glucosamine 1-phosphate. Acetyl-CoA + alpha-D-Glucosamine 1-phosphate <=> CoA + N-Acetyl-alpha-D-glucosamine 1-phosphate (R05332, EC 2.3.1.157). Catalysed by bifunctional UDP-N-acetylglucosamine pyrophosphorylase / glucosamine-1-phosphate N-acetyltransferase: glmU (K8O88_03335).
(4) N-Acetyl-alpha-D-glucosamine 1-phosphate <=> UDP-N-acetyl-alpha-D-glucosamine. UTP + N-Acetyl-alpha-D-glucosamine 1-phosphate <=> Diphosphate + UDP-N-acetyl-alpha-D-glucosamine (R00416, EC 2.7.7.23). Catalysed by bifunctional UDP-N-acetylglucosamine pyrophosphorylase / glucosamine-1-phosphate N-acetyltransferase: glmU.
(5) UDP-N-acetyl-alpha-D-glucosamine <=> UDP-N-acetyl-3-(1-carboxyvinyl)-D-glucosamine. Phosphoenolpyruvate + UDP-N-acetyl-alpha-D-glucosamine <=> UDP-N-acetyl-3-(1-carboxyvinyl)-D-glucosamine + Orthophosphate (R00660, EC 2.5.1.7). Catalysed by UDP-N-acetylglucosamine 1-carboxyvinyltransferase: murA (K8O88_01575), K8O88_07215.
(6) UDP-N-acetyl-3-(1-carboxyvinyl)-D-glucosamine <=> UDP-N-acetylmuramate. UDP-N-acetylmuramate + NAD+ <=> UDP-N-acetyl-3-(1-carboxyvinyl)-D-glucosamine + NADH + H+ (R03191, EC 1.3.1.98). Catalysed by UDP-N-acetylmuramate dehydrogenase: murB (K8O88_00985). Alternatively: UDP-N-acetylmuramate + NADP+ <=> UDP-N-acetyl-3-(1-carboxyvinyl)-D-glucosamine + NADPH + H+ (R03192, EC 1.3.1.98). Catalysed by UDP-N-acetylmuramate dehydrogenase: murB.

Reaction sequence 4:
(1) L-Aspartate <=> 4-Phospho-L-aspartate. ATP + L-Aspartate <=> ADP + 4-Phospho-L-aspartate (R00480, EC 2.7.2.4). Catalysed by aspartate kinase: K8O88_00905.
(2) 4-Phospho-L-aspartate <=> L-Aspartate 4-semialdehyde. L-Aspartate 4-semialdehyde + Orthophosphate + NADP+ <=> 4-Phospho-L-aspartate + NADPH + H+ (R02291, EC 1.2.1.11). Catalysed by aspartate-semialdehyde dehydrogenase: K8O88_02655.
(3) L-Aspartate 4-semialdehyde <=> L-Homoserine. L-Homoserine + NAD+ <=> L-Aspartate 4-semialdehyde + NADH + H+ (R01773, EC 1.1.1.3). Catalysed by homoserine dehydrogenase: K8O88_08205. Alternatively: L-Homoserine + NADP+ <=> L-Aspartate 4-semialdehyde + NADPH + H+ (R01775, EC 1.1.1.3). Catalysed by homoserine dehydrogenase: K8O88_08205.
(4) L-Homoserine <=> O-Phospho-L-homoserine. ATP + L-Homoserine <=> ADP + O-Phospho-L-homoserine (R01771, EC 2.7.1.39). Catalysed by homoserine kinase: thrB (K8O88_08210).
(5) O-Phospho-L-homoserine <=> L-Threonine. O-Phospho-L-homoserine + H2O <=> L-Threonine + Orthophosphate (R01466, EC 4.2.3.1). Catalysed by threonine synthase: thrC (K8O88_02170).

Reaction sequence 5:
(1) beta-D-Glucose 6-phosphate <=> D-Glucono-1,5-lactone 6-phosphate. beta-D-Glucose 6-phosphate + NADP+ <=> D-Glucono-1,5-lactone 6-phosphate + NADPH + H+ (R02736, EC 1.1.1.363, 1.1.1.49). Catalysed by glucose-6-phosphate 1-dehydrogenase: zwf (K8O88_07490). Alternatively: beta-D-Glucose 6-phosphate + NAD+ <=> D-Glucono-1,5-lactone 6-phosphate + NADH + H+ (R10907, EC 1.1.1.363). Catalysed by glucose-6-phosphate 1-dehydrogenase: zwf.
(2) D-Glucono-1,5-lactone 6-phosphate <=> 6-Phospho-D-gluconate. D-Glucono-1,5-lactone 6-phosphate + H2O <=> 6-Phospho-D-gluconate (R02035, EC 3.1.1.31). Catalysed by 6-phosphogluconolactonase: K8O88_01935.
(3) 6-Phospho-D-gluconate <=> D-Ribulose 5-phosphate. 6-Phospho-D-gluconate + NADP+ <=> D-Ribulose 5-phosphate + CO2 + NADPH + H+ (R01528, EC 1.1.1.44). Catalysed by 6-phosphogluconate dehydrogenase: gndA (K8O88_07460). Alternatively: 6-Phospho-D-gluconate + NAD+ <=> D-Ribulose 5-phosphate + CO2 + NADH + H+ (R10221, EC 1.1.1.343). Catalysed by 6-phosphogluconate dehydrogenase: gndA.

Reaction sequence 6:
(1) Pantothenate <=> D-4'-Phosphopantothenate. ATP + Pantothenate <=> ADP + D-4'-Phosphopantothenate (R03018, EC 2.7.1.33). Catalysed by type I pantothenate kinase: coaA (K8O88_04300).
(2) D-4'-Phosphopantothenate <=> (R)-4'-Phosphopantothenoyl-L-cysteine. CTP + D-4'-Phosphopantothenate + L-Cysteine <=> CMP + Diphosphate + (R)-4'-Phosphopantothenoyl-L-cysteine (R04231, EC 6.3.2.5). Catalysed by phosphopantothenoylcysteine decarboxylase / phosphopantothenate---cysteine ligase: coaBC (K8O88_07385).
(3) (R)-4'-Phosphopantothenoyl-L-cysteine <=> Pantetheine 4'-phosphate. (R)-4'-Phosphopantothenoyl-L-cysteine <=> Pantetheine 4'-phosphate + CO2 (R03269, EC 4.1.1.36). Catalysed by phosphopantothenoylcysteine decarboxylase / phosphopantothenate---cysteine ligase: coaBC.
(4) Pantetheine 4'-phosphate <=> Dephospho-CoA. ATP + Pantetheine 4'-phosphate <=> Diphosphate + Dephospho-CoA (R03035, EC 2.7.7.3). Catalysed by pantetheine-phosphate adenylyltransferase: coaD (K8O88_02700).
(5) Dephospho-CoA <=> CoA. ATP + Dephospho-CoA <=> ADP + CoA (R00130, EC 2.7.1.24). Catalysed by dephospho-CoA kinase: coaE (K8O88_07330).

Reaction sequence 7:
(1) Ascorbate <=> L-Ascorbate 6-phosphate. Protein N(pi)-phospho-L-histidine + Ascorbate <=> Protein histidine + L-Ascorbate 6-phosphate (R07671, EC 2.7.1.194). Catalysed by ascorbate PTS system EIIA or EIIAB component: K8O88_09665; ascorbate PTS system EIIB component: K8O88_03735, K8O88_09655; ascorbate PTS system EIIC component: K8O88_03730, K8O88_09660.
(2) L-Ascorbate 6-phosphate <=> 3-Dehydro-L-gulonate 6-phosphate. L-Ascorbate 6-phosphate + H2O <=> 3-Dehydro-L-gulonate 6-phosphate (R07677, EC 3.1.1.-). Catalysed by L-ascorbate 6-phosphate lactonase: ulaG (K8O88_09670).
(3) 3-Dehydro-L-gulonate 6-phosphate <=> L-Xylulose 5-phosphate. 3-Dehydro-L-gulonate 6-phosphate + H+ <=> L-Xylulose 5-phosphate + CO2 (R07125, EC 4.1.1.85). Catalysed by 3-dehydro-L-gulonate-6-phosphate decarboxylase: K8O88_09675.
(4) L-Xylulose 5-phosphate <=> L-Ribulose 5-phosphate. L-Ribulose 5-phosphate <=> L-Xylulose 5-phosphate (R03244, EC 5.1.3.22). Catalysed by L-ribulose-5-phosphate 3-epimerase: K8O88_09645.
(5) L-Ribulose 5-phosphate <=> D-Xylulose 5-phosphate (R05850, EC 5.1.3.4). Catalysed by L-ribulose-5-phosphate 4-epimerase: K8O88_09650.

Reaction sequence 8:
(1) Tetrahydrofolate <=> 5,10-Methylenetetrahydrofolate. 5,10-Methylenetetrahydrofolate + Glycine + H2O <=> Tetrahydrofolate + L-Serine (R00945, EC 2.1.2.1). Catalysed by glycine hydroxymethyltransferase: K8O88_01885.
(2) 5,10-Methylenetetrahydrofolate <=> 5,10-Methenyltetrahydrofolate. 5,10-Methylenetetrahydrofolate + NADP+ <=> 5,10-Methenyltetrahydrofolate + NADPH (R01220, EC 1.5.1.5). Catalysed by methylenetetrahydrofolate dehydrogenase (NADP+) / methenyltetrahydrofolate cyclohydrolase: folD (K8O88_00535).
(3) 5,10-Methenyltetrahydrofolate <=> 10-Formyltetrahydrofolate. 5,10-Methenyltetrahydrofolate + H2O <=> 10-Formyltetrahydrofolate + H+ (R01655, EC 3.5.4.9). Catalysed by methylenetetrahydrofolate dehydrogenase (NADP+) / methenyltetrahydrofolate cyclohydrolase: folD.
(4) 10-Formyltetrahydrofolate <=> Tetrahydrofolate. Tetrahydrofolate + Formate + ATP <=> ADP + Orthophosphate + 10-Formyltetrahydrofolate (R00943, EC 6.3.4.3). Catalysed by formate--tetrahydrofolate ligase: K8O88_00805.

Reaction sequence 9 (genes listed for only part of it):
(1) Acetyl-CoA <=> Malonyl-CoA. ATP + Acetyl-CoA + HCO3- <=> ADP + Orthophosphate + Malonyl-CoA (R00742, EC 6.4.1.2). Catalysed by acetyl-CoA carboxylase, biotin carboxylase subunit: accC (K8O88_00565); acetyl-CoA carboxylase carboxyl transferase subunit alpha: accA (K8O88_00555); acetyl-CoA carboxylase carboxyl transferase subunit beta: accD (K8O88_00560); acetyl-CoA carboxylase biotin carboxyl carrier protein: accB (K8O88_00575).
(2) Malonyl-CoA <=> Malonyl-[acyl-carrier protein]. Malonyl-CoA + Acyl-carrier protein <=> CoA + Malonyl-[acyl-carrier protein] (R01626, EC 2.3.1.39). Catalysed by [acyl-carrier-protein] S-malonyltransferase: fabD (K8O88_00590).
(3) From the substrate of step 1: Acetyl-CoA <=> Acetyl-[acyl-carrier protein]. Reaction R01624.
(4) Acetyl-[acyl-carrier protein] + Malonyl-[acyl-carrier protein] <=> Acetoacetyl-[acp]. Reaction R04355 (fabF), as in step 1 of reaction sequence 1.
  Alternative to steps 3-4: Acetyl-CoA + Malonyl-[acyl-carrier protein] <=> Acetoacetyl-[acp]. Acetyl-CoA + Malonyl-[acyl-carrier protein] <=> Acetoacetyl-[acp] + CoA + CO2 (R10707, EC 2.3.1.180). Catalysed by 3-oxoacyl-[acyl-carrier-protein] synthase III: K8O88_00605.

Reaction sequence 10 (genes listed for only part of it):
(1) D-Glucose 1-phosphate <=> UDP-glucose. UTP + D-Glucose 1-phosphate <=> Diphosphate + UDP-glucose (R00289, EC 2.7.7.9). Catalysed by UTP--glucose-1-phosphate uridylyltransferase: galU (K8O88_02320).
(2) UDP-glucose <=> Amylose. Reaction R00292.
(3) From the substrate of step 1: D-Glucose 1-phosphate <=> ADP-glucose. ATP + D-Glucose 1-phosphate <=> Diphosphate + ADP-glucose (R00948, EC 2.7.7.27). Catalysed by glucose-1-phosphate adenylyltransferase: K8O88_09060, glgD (K8O88_09065).
(4) ADP-glucose <=> Amylose. ADP-glucose + Amylose <=> ADP + Amylose (R02421, EC 2.4.1.21). Catalysed by starch synthase: glgA (K8O88_09040).
(5) Amylose <=> Starch (R02110, EC 2.4.1.18). Catalysed by 1,4-alpha-glucan branching enzyme: glgB (K8O88_09055).

Reaction sequence 11:
(1) Dimethylallyl diphosphate + Isopentenyl diphosphate <=> Geranyl diphosphate. Dimethylallyl diphosphate + Isopentenyl diphosphate <=> Diphosphate + Geranyl diphosphate (R01658, EC 2.5.1.1). Catalysed by geranylgeranyl diphosphate synthase, type II: K8O88_00520.
(2) Geranyl diphosphate + Isopentenyl diphosphate <=> trans,trans-Farnesyl diphosphate. Geranyl diphosphate + Isopentenyl diphosphate <=> Diphosphate + trans,trans-Farnesyl diphosphate (R02003, EC 2.5.1.10). Catalysed by geranylgeranyl diphosphate synthase, type II: K8O88_00520.
(3) trans,trans-Farnesyl diphosphate + Isopentenyl diphosphate <=> Geranylgeranyl diphosphate. trans,trans-Farnesyl diphosphate + Isopentenyl diphosphate <=> Diphosphate + Geranylgeranyl diphosphate (R02061, EC 2.5.1.29). Catalysed by geranylgeranyl diphosphate synthase, type II: K8O88_00520.

Reaction sequence 12:
(1) L-Serine <=> O-Acetyl-L-serine. L-Serine + Acetyl-CoA <=> O-Acetyl-L-serine + CoA (R00586, EC 2.3.1.30). Catalysed by serine O-acetyltransferase: cysE (K8O88_04085).
(2) O-Acetyl-L-serine + Hydrogen sulfide <=> L-Cysteine. O-Acetyl-L-serine + Hydrogen sulfide <=> L-Cysteine + Acetate (R00897, EC 2.5.1.47). Catalysed by cysteine synthase: cysK (K8O88_06435).

Reaction sequence 13:
(1) Acetyl-CoA <=> Acetyl phosphate. Acetyl-CoA + Orthophosphate <=> CoA + Acetyl phosphate (R00230, EC 2.3.1.8). Catalysed by phosphate acetyltransferase: pta (K8O88_08885).
(2) Acetyl phosphate <=> Acetate. ATP + Acetate <=> ADP + Acetyl phosphate (R00315, EC 2.7.2.1). Catalysed by acetate kinase: K8O88_02580.

Reaction sequence 14:
(1) UDP-glucose <=> UDP-alpha-D-galactose (R00291, EC 5.1.3.2). Catalysed by UDP-glucose 4-epimerase: galE (K8O88_02145), galE (K8O88_03500).
(2) UDP-alpha-D-galactose <=> UDP-alpha-D-galactofuranose (R00505, EC 5.4.99.9). Catalysed by UDP-galactopyranose mutase: glf (K8O88_02485).

Reaction sequence 15 (genes listed for only part of it):
(1) beta-D-Glucose 6-phosphate <=> D-Glucono-1,5-lactone 6-phosphate. Reaction R02736 (zwf), as in step 1 of reaction sequence 5. Alternatively: Reaction R10907 (zwf), as in step 1 of reaction sequence 5.
(2) D-Glucono-1,5-lactone 6-phosphate <=> 6-Phospho-D-gluconate. Reaction R02035 (K8O88_01935), as in step 2 of reaction sequence 5.
(3) 6-Phospho-D-gluconate <=> D-Ribulose 5-phosphate. Reaction R01528 (gndA), as in step 3 of reaction sequence 5. Alternatively: Reaction R10221 (gndA), as in step 3 of reaction sequence 5.
(4) D-Ribulose 5-phosphate <=> D-Xylulose 5-phosphate (R01529, EC 5.1.3.1). Catalysed by ribulose-phosphate 3-epimerase: rpe (K8O88_02565).
(5) From the product of step 3: D-Ribulose 5-phosphate <=> D-Ribose 5-phosphate. D-Ribose 5-phosphate <=> D-Ribulose 5-phosphate (R01056, EC 5.3.1.6). Catalysed by ribose 5-phosphate isomerase A: rpiA (K8O88_04340).
(6) D-Ribose 5-phosphate + D-Xylulose 5-phosphate <=> Sedoheptulose 7-phosphate + D-Glyceraldehyde 3-phosphate. Sedoheptulose 7-phosphate + D-Glyceraldehyde 3-phosphate <=> D-Ribose 5-phosphate + D-Xylulose 5-phosphate (R01641, EC 2.2.1.1). Catalysed by transketolase: tkt (K8O88_01060), K8O88_03720, K8O88_03725.
(7) Sedoheptulose 7-phosphate + D-Glyceraldehyde 3-phosphate <=> D-Erythrose 4-phosphate + D-Fructose 6-phosphate. Reaction R08575.
(8) D-Erythrose 4-phosphate + D-Xylulose 5-phosphate <=> D-Fructose 6-phosphate + D-Glyceraldehyde 3-phosphate. D-Fructose 6-phosphate + D-Glyceraldehyde 3-phosphate <=> D-Erythrose 4-phosphate + D-Xylulose 5-phosphate (R01067, EC 2.2.1.1). Catalysed by transketolase: tkt, K8O88_03720, K8O88_03725.
(9) D-Fructose 6-phosphate <=> alpha-D-Glucose 6-phosphate. Reaction R13199 (K8O88_07325), as in step 2 of reaction sequence 2.
(10) alpha-D-Glucose 6-phosphate <=> beta-D-Glucose 6-phosphate (R02739, EC 5.3.1.9). Catalysed by glucose-6-phosphate isomerase: K8O88_07325.

Reaction sequence 16 (genes listed for only part of it):
(1) Acetyl-CoA <=> Acetoacetyl-CoA. 2 Acetyl-CoA <=> CoA + Acetoacetyl-CoA (R00238, EC 2.3.1.9). Catalysed by acetyl-CoA C-acetyltransferase: K8O88_02860.
(2) Acetoacetyl-CoA + Acetyl-CoA <=> (S)-3-Hydroxy-3-methylglutaryl-CoA. (S)-3-Hydroxy-3-methylglutaryl-CoA + CoA <=> Acetyl-CoA + H2O + Acetoacetyl-CoA (R01978, EC 2.3.3.10). Catalysed by hydroxymethylglutaryl-CoA synthase: K8O88_02855.
(3) (S)-3-Hydroxy-3-methylglutaryl-CoA <=> (R)-Mevalonate. Reaction R02082.
(4) (R)-Mevalonate <=> (R)-5-Phosphomevalonate. ATP + (R)-Mevalonate <=> ADP + (R)-5-Phosphomevalonate (R02245, EC 2.7.1.36). Catalysed by mevalonate kinase: mvk (K8O88_04305).
(5) (R)-5-Phosphomevalonate <=> (R)-5-Diphosphomevalonate. ATP + (R)-5-Phosphomevalonate <=> ADP + (R)-5-Diphosphomevalonate (R03245, EC 2.7.4.2). Catalysed by phosphomevalonate kinase: K8O88_04315.
(6) (R)-5-Diphosphomevalonate <=> Isopentenyl diphosphate. ATP + (R)-5-Diphosphomevalonate <=> ADP + Orthophosphate + Isopentenyl diphosphate + CO2 (R01121, EC 4.1.1.33). Catalysed by diphosphomevalonate decarboxylase: mvaD (K8O88_04310).
(7) Isopentenyl diphosphate <=> Dimethylallyl diphosphate (R01123, EC 5.3.3.2). Catalysed by isopentenyl-diphosphate Delta-isomerase: fni (K8O88_04320).

Reaction sequence 17 (genes listed for only part of it):
(1) Malonyl-[acyl-carrier protein] <=> Malonyl-[acp] methyl ester. Reaction R09543.
(2) Malonyl-[acp] methyl ester <=> 3-Ketoglutaryl-[acp] methyl ester. Malonyl-[acp] methyl ester + Malonyl-[acyl-carrier protein] <=> 3-Ketoglutaryl-[acp] methyl ester + CO2 + Acyl-carrier protein (R10115, EC 2.3.1.179). Catalysed by 3-oxoacyl-[acyl-carrier-protein] synthase II: fabF.
(3) 3-Ketoglutaryl-[acp] methyl ester <=> 3-Hydroxyglutaryl-[acp] methyl ester. 3-Ketoglutaryl-[acp] methyl ester + NADPH + H+ <=> 3-Hydroxyglutaryl-[acp] methyl ester + NADP+ (R10116, EC 1.1.1.100). Catalysed by 3-oxoacyl-[acyl-carrier protein] reductase: fabG.
(4) 3-Hydroxyglutaryl-[acp] methyl ester <=> Enoylglutaryl-[acp] methyl ester. 3-Hydroxyglutaryl-[acp] methyl ester <=> Enoylglutaryl-[acp] methyl ester + H2O (R10117, EC 4.2.1.59). Catalysed by 3-hydroxyacyl-[acyl-carrier-protein] dehydratase: fabZ.
(5) Enoylglutaryl-[acp] methyl ester <=> Glutaryl-[acp] methyl ester. Reaction R10118.
(6) Glutaryl-[acp] methyl ester <=> 3-Ketopimeloyl-[acp] methyl ester. Glutaryl-[acp] methyl ester + Malonyl-[acyl-carrier protein] <=> 3-Ketopimeloyl-[acp] methyl ester + CO2 + Acyl-carrier protein (R10119, EC 2.3.1.179). Catalysed by 3-oxoacyl-[acyl-carrier-protein] synthase II: fabF.
(7) 3-Ketopimeloyl-[acp] methyl ester <=> 3-Hydroxypimeloyl-[acp] methyl ester. 3-Ketopimeloyl-[acp] methyl ester + NADPH + H+ <=> 3-Hydroxypimeloyl-[acp] methyl ester + NADP+ (R10120, EC 1.1.1.100). Catalysed by 3-oxoacyl-[acyl-carrier protein] reductase: fabG.
(8) 3-Hydroxypimeloyl-[acp] methyl ester <=> Enoylpimeloyl-[acp] methyl ester. 3-Hydroxypimeloyl-[acp] methyl ester <=> Enoylpimeloyl-[acp] methyl ester + H2O (R10121, EC 4.2.1.59). Catalysed by 3-hydroxyacyl-[acyl-carrier-protein] dehydratase: fabZ.
(9) Enoylpimeloyl-[acp] methyl ester <=> Pimeloyl-[acyl-carrier protein] methyl ester. Reaction R10122.
(10) Pimeloyl-[acyl-carrier protein] methyl ester <=> Pimeloyl-[acyl-carrier protein]. Reaction R09725.

Reaction sequence 18 (genes listed for only part of it):
(1) IMP <=> Xanthosine 5'-phosphate. IMP + NAD+ + H2O <=> Xanthosine 5'-phosphate + NADH + H+ (R01130, EC 1.1.1.205). Catalysed by IMP dehydrogenase: guaB (K8O88_05760).
(2) Xanthosine 5'-phosphate <=> GMP. ATP + Xanthosine 5'-phosphate + Ammonia <=> AMP + Diphosphate + GMP (R01230, EC 6.3.5.2). Catalysed by GMP synthase (glutamine-hydrolysing): guaA (K8O88_04275). Alternatively: ATP + Xanthosine 5'-phosphate + L-Glutamine + H2O <=> AMP + Diphosphate + GMP + L-Glutamate (R01231, EC 6.3.5.2). Catalysed by GMP synthase (glutamine-hydrolysing): guaA.
(3) GMP <=> GDP. ATP + GMP <=> ADP + GDP (R00332, EC 2.7.4.8). Catalysed by guanylate kinase: gmk (K8O88_08065).
(4) GDP <=> GTP. Reaction R00330.

Reaction sequence 19 (genes listed for only part of it):
(1) ADP <=> dADP. dADP + Thioredoxin disulfide + H2O <=> Thioredoxin + ADP (R02017, EC 1.17.4.1). Catalysed by ribonucleoside-diphosphate reductase alpha chain: nrdE (K8O88_08380); ribonucleoside-diphosphate reductase beta chain: nrdF (K8O88_08385).
(2) dADP <=> dATP. Reaction R01137.
(3) New starting compound: GDP <=> dGDP. dGDP + Thioredoxin disulfide + H2O <=> GDP + Thioredoxin (R02019, EC 1.17.4.1). Catalysed by ribonucleoside-diphosphate reductase alpha chain: nrdE; ribonucleoside-diphosphate reductase beta chain: nrdF.
(4) dGDP <=> dGTP. Reaction R01857.
(5) New starting compound: CDP <=> dCDP. dCDP + Thioredoxin disulfide + H2O <=> Thioredoxin + CDP (R02024, EC 1.17.4.1). Catalysed by ribonucleoside-diphosphate reductase alpha chain: nrdE; ribonucleoside-diphosphate reductase beta chain: nrdF.
(6) dCDP <=> dCTP. Reaction R02326.
(7) New starting compound: UDP <=> dUDP. dUDP + Thioredoxin disulfide + H2O <=> Thioredoxin + UDP (R02018, EC 1.17.4.1). Catalysed by ribonucleoside-diphosphate reductase alpha chain: nrdE; ribonucleoside-diphosphate reductase beta chain: nrdF.
(8) dUDP <=> dUTP. Reaction R02331.

Reaction sequence 20 (genes listed for only part of it):
(1) D-Glucuronate <=> D-Fructuronate (R01482, EC 5.3.1.12). Catalysed by glucuronate isomerase: uxaC (K8O88_08845).
(2) D-Fructuronate <=> D-Mannonate. Reaction R02454.
(3) D-Mannonate <=> 2-Dehydro-3-deoxy-D-gluconate. D-Mannonate <=> 2-Dehydro-3-deoxy-D-gluconate + H2O (R05606, EC 4.2.1.8). Catalysed by mannonate dehydratase: uxuA (K8O88_08850).
(4) 2-Dehydro-3-deoxy-D-gluconate <=> 2-Dehydro-3-deoxy-6-phospho-D-gluconate. ATP + 2-Dehydro-3-deoxy-D-gluconate <=> ADP + 2-Dehydro-3-deoxy-6-phospho-D-gluconate (R01541, EC 2.7.1.45). Catalysed by 2-dehydro-3-deoxygluconokinase: K8O88_08810, K8O88_08860.
(5) 2-Dehydro-3-deoxy-6-phospho-D-gluconate <=> Pyruvate + D-Glyceraldehyde 3-phosphate. 2-Dehydro-3-deoxy-6-phospho-D-gluconate <=> D-Glyceraldehyde 3-phosphate + Pyruvate (R05605, EC 4.1.2.14). Catalysed by 2-dehydro-3-deoxyphosphogluconate aldolase / (4S)-4-hydroxy-2-oxoglutarate aldolase: eda (K8O88_08805), eda (K8O88_08840).

Reaction sequence 21 (genes listed for only part of it):
(1) UDP <=> dUDP. Reaction R02018 (nrdE, nrdF), as in step 7 of reaction sequence 19.
(2) dUDP <=> dUTP. Reaction R02331.
(3) dUTP <=> dUMP. dUTP + H2O <=> dUMP + Diphosphate (R02100, EC 3.6.1.23). Catalysed by dUTP diphosphatase: K8O88_04440.
(4) dUMP <=> dTMP. dUMP + 5,10-Methylenetetrahydrofolate <=> Dihydrofolate + dTMP (R02101, EC 2.1.1.45). Catalysed by thymidylate synthase: K8O88_00795.

This pathway is Metabolic pathways - Granulicatella adiacens.
KEGG pathway gad01100
Class: Pathway map
